One subsystem of BiGGr 562_48225, a genome-scale metabolic model of Escherichia coli (genome 562.48225): 268 reactions and 8 genes (part 1 of 2).
The model file names no subsystems; reactions are grouped by the subsystem or pathway that their identifiers have in BiGG, VMH, KEGG or MetaCyc, so a group may be only a fragment of its pathway.

- meso-2,6-diaminopimelic acid dizwitterion [extracellular space] <=> meso-2,6-diaminopimelic acid dizwitterion [periplasm]. meso-2,6-Diaminoheptanedioate transport via diffusion (extracellular to periplasm), encoded by AOFEPFPN_03923 or AOFEPFPN_03187 or AOFEPFPN_02650 or AOFEPFPN_01605.
- trans-3-coumarate [extracellular space] <=> trans-3-coumarate [periplasm]. 3-hydroxycinnamic acid transport via diffusion (extracellular to periplasm), encoded by AOFEPFPN_03923 or AOFEPFPN_03187 or AOFEPFPN_02650 or AOFEPFPN_01605.
- 3-(3-hydroxyphenyl)propanoate [extracellular space] <=> 3-(3-hydroxyphenyl)propanoate [periplasm]. 3-(3-hydroxyphenyl)propionate transport via diffusion (extracellular to periplasm), encoded by AOFEPFPN_03187 or AOFEPFPN_02650 or AOFEPFPN_01605 or AOFEPFPN_03923.
- acetate [extracellular space] <=> acetate [periplasm]. Acetate transport via diffusion (extracellular to periplasm), encoded by AOFEPFPN_03923 or AOFEPFPN_03187 or AOFEPFPN_02650 or AOFEPFPN_01605.
- acetaldehyde [extracellular space] <=> acetaldehyde [periplasm]. acetaldehyde transport via diffusion (extracellular to periplasm), encoded by AOFEPFPN_03923 or AOFEPFPN_03187 or AOFEPFPN_02650 or AOFEPFPN_01605.
- N-acetyl-D-mannosamine [extracellular space] <=> N-acetyl-D-mannosamine [periplasm]. N-acetyl-D-mannosamine transport via diffusion (extracellular to periplasm), encoded by AOFEPFPN_01605 or AOFEPFPN_03923 or AOFEPFPN_03187 or AOFEPFPN_02650.
- L-glutamate(1-) [extracellular space] <=> L-glutamate(1-) [periplasm]. L-glutamate transport via diffusion (extracellular to periplasm), encoded by AOFEPFPN_03923 or AOFEPFPN_03187 or AOFEPFPN_02650 or AOFEPFPN_01605.
- glycine [extracellular space] <=> glycine [periplasm]. Glycine transport via diffusion (extracellular to periplasm), encoded by AOFEPFPN_03923 or AOFEPFPN_03187 or AOFEPFPN_02650 or AOFEPFPN_01605.
- D-glyceraldehyde [extracellular space] <=> D-glyceraldehyde [periplasm]. Glyceraldehyde transport via diffusion (extracellular to periplasm), encoded by AOFEPFPN_03923 or AOFEPFPN_03187 or AOFEPFPN_02650 or AOFEPFPN_01605.
- glycine betaine [extracellular space] <=> glycine betaine [periplasm]. Glycine betaine transport via diffusion (extracellular to periplasm), encoded by AOFEPFPN_03923 or AOFEPFPN_03187 or AOFEPFPN_02650 or AOFEPFPN_01605.
- glycerol [extracellular space] <=> glycerol [periplasm]. glycerol transport via diffusion (extracellular to periplasm), encoded by AOFEPFPN_03923 or AOFEPFPN_03187 or AOFEPFPN_02650 or AOFEPFPN_01605.
- sn-glycerol 3-phosphate(2-) [extracellular space] <=> sn-glycerol 3-phosphate(2-) [periplasm]. Glycerol-3-phosphate transport via diffusion (extracellular to periplasm), encoded by AOFEPFPN_03923 or AOFEPFPN_03187 or AOFEPFPN_02650 or AOFEPFPN_01605.
- glycolate [extracellular space] <=> glycolate [periplasm]. glycolate transport via diffusion (extracellular to periplasm), encoded by AOFEPFPN_03923 or AOFEPFPN_03187 or AOFEPFPN_02650 or AOFEPFPN_01605.
- GTP(4-) [extracellular space] <=> GTP(4-) [periplasm]. GTP transport via diffusion (extracellular to periplasm), encoded by AOFEPFPN_02650 or AOFEPFPN_01605 or AOFEPFPN_03923 or AOFEPFPN_03187.
- hydron [extracellular space] <=> hydron [periplasm]. proton transport via diffusion (extracellular to periplasm), encoded by AOFEPFPN_03923 or AOFEPFPN_03187 or AOFEPFPN_02650 or AOFEPFPN_01605.
- dihydrogen [extracellular space] <=> dihydrogen [periplasm]. hydrogen transport via diffusion (extracellular to periplasm), encoded by AOFEPFPN_03923 or AOFEPFPN_03187 or AOFEPFPN_02650 or AOFEPFPN_01605.
- H2O [extracellular space] <=> H2O [periplasm]. H2O transport via diffusion (extracellular to periplasm), encoded by AOFEPFPN_02678 or AOFEPFPN_03166 or AOFEPFPN_01605 or AOFEPFPN_03923 or AOFEPFPN_02650 or AOFEPFPN_03187.
- cadaverine(2+) [extracellular space] <=> cadaverine(2+) [periplasm]. 1,5-Diaminopentane transport via diffusion (extracellular to periplasm), encoded by AOFEPFPN_03923 or AOFEPFPN_03187 or AOFEPFPN_02650 or AOFEPFPN_01605.
- (S)-propane-1,2-diol [extracellular space] <=> (S)-propane-1,2-diol [periplasm]. (S)-Propane-1,2-diol transport via diffusion (extracellular to periplasm), encoded by AOFEPFPN_03923 or AOFEPFPN_03187 or AOFEPFPN_02650 or AOFEPFPN_01605.
- 2-dehydro-3-deoxy-D-gluconate [extracellular space] <=> 2-dehydro-3-deoxy-D-gluconate [periplasm]. 2-dehydro-3-deoxy-D-gluconate transport via diffusion (extracellular to periplasm), encoded by AOFEPFPN_03923 or AOFEPFPN_03187 or AOFEPFPN_02650 or AOFEPFPN_01605.
- aldehydo-D-galacturonate [extracellular space] <=> aldehydo-D-galacturonate [periplasm]. D-galacturonate transport via diffusion (extracellular to periplasm), encoded by AOFEPFPN_03923 or AOFEPFPN_03187 or AOFEPFPN_02650 or AOFEPFPN_01605.
- alpha-D-galactose [extracellular space] <=> alpha-D-galactose [periplasm]. D-galactose transport via diffusion (extracellular to periplasm), encoded by AOFEPFPN_03923 or AOFEPFPN_03187 or AOFEPFPN_02650 or AOFEPFPN_01605.
- galactarate(2-) [extracellular space] <=> galactarate(2-) [periplasm]. D-galactarte transport via diffusion (extracellular to periplasm), encoded by AOFEPFPN_03923 or AOFEPFPN_03187 or AOFEPFPN_02650 or AOFEPFPN_01605.
- D-galactonate [extracellular space] <=> D-galactonate [periplasm]. D-galactonate transport via diffusion (extracellular to periplasm), encoded by AOFEPFPN_03923 or AOFEPFPN_03187 or AOFEPFPN_02650 or AOFEPFPN_01605.
- galactitol [extracellular space] <=> galactitol [periplasm]. Galactitol transport via diffusion (extracellular to periplasm), encoded by AOFEPFPN_03923 or AOFEPFPN_03187 or AOFEPFPN_02650 or AOFEPFPN_01605.
- 2-ammonio-2-deoxy-D-glucopyranose [extracellular space] <=> 2-ammonio-2-deoxy-D-glucopyranose [periplasm]. D-glucosamine transport via diffusion (extracellular to periplasm), encoded by AOFEPFPN_03923 or AOFEPFPN_03187 or AOFEPFPN_02650 or AOFEPFPN_01605.
- 4-(trimethylammonio)butanoate [extracellular space] <=> 4-(trimethylammonio)butanoate [periplasm]. gamma-butyrobetaine transport via diffusion (extracellular to periplasm), encoded by AOFEPFPN_03923 or AOFEPFPN_03187 or AOFEPFPN_02650 or AOFEPFPN_01605.
- 3H-indole [extracellular space] <=> 3H-indole [periplasm]. Indole transport via diffusion (extracellular to periplasm), encoded by AOFEPFPN_03923 or AOFEPFPN_03187 or AOFEPFPN_02650 or AOFEPFPN_01605.
- (S)-lactate [extracellular space] <=> (S)-lactate [periplasm]. L-lactate transport via diffusion (extracellular to periplasm), encoded by AOFEPFPN_03187 or AOFEPFPN_02650 or AOFEPFPN_01605 or AOFEPFPN_03923.
- L-histidine zwitterion [extracellular space] <=> L-histidine zwitterion [periplasm]. L-histidine transport via diffusion (extracellular to periplasm), encoded by AOFEPFPN_03923 or AOFEPFPN_03187 or AOFEPFPN_02650 or AOFEPFPN_01605.
- hexanoate [extracellular space] <=> hexanoate [periplasm]. Hexanoate transport via diffusion (extracellular to periplasm), encoded by AOFEPFPN_03923 or AOFEPFPN_03187 or AOFEPFPN_02650 or AOFEPFPN_01605.
- hypoxanthine [extracellular space] <=> hypoxanthine [periplasm]. Hypoxanthine transport via diffusion (extracellular to periplasm), encoded by AOFEPFPN_01605 or AOFEPFPN_03923 or AOFEPFPN_03187 or AOFEPFPN_02650.
- L-idonate [extracellular space] <=> L-idonate [periplasm]. L-idonate transport via diffusion (extracellular to periplasm), encoded by AOFEPFPN_03923 or AOFEPFPN_03187 or AOFEPFPN_02650 or AOFEPFPN_01605.
- L-isoleucine zwitterion [extracellular space] <=> L-isoleucine zwitterion [periplasm]. L-isoleucine transport via diffusion (extracellular to periplasm), encoded by AOFEPFPN_03923 or AOFEPFPN_03187 or AOFEPFPN_02650 or AOFEPFPN_01605.
- myo-inositol [extracellular space] <=> myo-inositol [periplasm]. inositol transport via diffusion (extracellular to periplasm), encoded by AOFEPFPN_03923 or AOFEPFPN_03187 or AOFEPFPN_02650 or AOFEPFPN_01605.
- potassium(1+) [extracellular space] <=> potassium(1+) [periplasm]. potassium transport via diffusion (extracellular to periplasm), encoded by AOFEPFPN_03923 or AOFEPFPN_03187 or AOFEPFPN_02650 or AOFEPFPN_01605.
- D-glucarate(2-) [extracellular space] <=> D-glucarate(2-) [periplasm]. D-glucarate transport via diffusion (extracellular to periplasm), encoded by AOFEPFPN_03923 or AOFEPFPN_03187 or AOFEPFPN_02650 or AOFEPFPN_01605.
- D-gluconate [extracellular space] <=> D-gluconate [periplasm]. D-gluconate transport via diffusion (extracellular to periplasm), encoded by AOFEPFPN_03923 or AOFEPFPN_03187 or AOFEPFPN_02650 or AOFEPFPN_01605.
- D-glucopyranuronate [extracellular space] <=> D-glucopyranuronate [periplasm]. D-glucuronat transport via diffusion (extracellular to periplasm), encoded by AOFEPFPN_03923 or AOFEPFPN_03187 or AOFEPFPN_02650 or AOFEPFPN_01605.
- L-glutamine [extracellular space] <=> L-glutamine [periplasm]. L-glutamine transport via diffusion (extracellular to periplasm), encoded by AOFEPFPN_03187 or AOFEPFPN_02650 or AOFEPFPN_01605 or AOFEPFPN_03923.
- dioxygen [extracellular space] <=> dioxygen [periplasm]. oxygen transport via diffusion (extracellular to periplasm), encoded by AOFEPFPN_03923 or AOFEPFPN_03187 or AOFEPFPN_02650 or AOFEPFPN_01605.
- octanoate [extracellular space] <=> octanoate [periplasm]. Octanoate transport via diffusion (extracellular to periplasm), encoded by AOFEPFPN_03923 or AOFEPFPN_03187 or AOFEPFPN_02650 or AOFEPFPN_01605.
- (R)-lactate [extracellular space] <=> (R)-lactate [periplasm]. D-lactate transport via diffusion (extracellular to periplasm), encoded by AOFEPFPN_03923 or AOFEPFPN_03187 or AOFEPFPN_02650 or AOFEPFPN_01605.
- L-ornithinium(1+) [extracellular space] <=> L-ornithinium(1+) [periplasm]. ornithine transport via diffusion (extracellular to periplasm), encoded by AOFEPFPN_03923 or AOFEPFPN_03187 or AOFEPFPN_02650 or AOFEPFPN_01605.
- fructosyllysine(1+) [extracellular space] <=> fructosyllysine(1+) [periplasm]. fructoselysine transporter via diffusion (extracellular), encoded by AOFEPFPN_03923 or AOFEPFPN_03187 or AOFEPFPN_02650 or AOFEPFPN_01605.
- D-glucopyranose [extracellular space] => D-glucopyranose [periplasm]. glucose transport via diffusion (extracellular to periplasm), encoded by AOFEPFPN_04789.
- L-aspartate(1-) [extracellular space] <=> L-aspartate(1-) [periplasm]. L-aspartate transport via diffusion (extracellular to periplasm), encoded by AOFEPFPN_03923 or AOFEPFPN_03187 or AOFEPFPN_02650 or AOFEPFPN_01605.
- L-phenylalanine zwitterion [extracellular space] <=> L-phenylalanine zwitterion [periplasm]. L-phenylalanine transport via diffusion (extracellular to periplasm), encoded by AOFEPFPN_03923 or AOFEPFPN_03187 or AOFEPFPN_02650 or AOFEPFPN_01605.
- phosphate [extracellular space] <=> phosphate [periplasm]. phosphate transport via diffusion (extracellular to periplasm), encoded by AOFEPFPN_03923 or AOFEPFPN_03187 or AOFEPFPN_02650 or AOFEPFPN_01605.
- L-rhamnopyranose [extracellular space] <=> L-rhamnopyranose [periplasm]. L-rhamnose transport via diffusion (extracellular to periplasm), encoded by AOFEPFPN_03923 or AOFEPFPN_01605 or AOFEPFPN_03187 or AOFEPFPN_02650.
- lactose [extracellular space] <=> lactose [periplasm]. Lactose transport via diffusion (extracellular to periplasm), encoded by AOFEPFPN_03923 or AOFEPFPN_03187 or AOFEPFPN_02650 or AOFEPFPN_01605.
- L-leucine zwitterion [extracellular space] <=> L-leucine zwitterion [periplasm]. L-leucine transport via diffusion (extracellular to periplasm), encoded by AOFEPFPN_03923 or AOFEPFPN_03187 or AOFEPFPN_02650 or AOFEPFPN_01605.
- L-lysinium(1+) [extracellular space] <=> L-lysinium(1+) [periplasm]. L-lysine transport via diffusion (extracellular to periplasm), encoded by AOFEPFPN_03923 or AOFEPFPN_03187 or AOFEPFPN_02650 or AOFEPFPN_01605.
- L-lyxopyranose [extracellular space] <=> L-lyxopyranose [periplasm]. L-Lyxose transport via diffusion (extracellular to periplasm), encoded by AOFEPFPN_03923 or AOFEPFPN_03187 or AOFEPFPN_02650 or AOFEPFPN_01605.
- D-mannopyranose [extracellular space] <=> D-mannopyranose [periplasm]. D-mannose transport via diffusion (extracellular to periplasm), encoded by AOFEPFPN_03923 or AOFEPFPN_03187 or AOFEPFPN_02650 or AOFEPFPN_01605.
- alpha-D-mannose 6-phosphate(2-) [extracellular space] <=> alpha-D-mannose 6-phosphate(2-) [periplasm]. Mannose 6-phosphate transport via diffusion (extracellular to periplasm), encoded by AOFEPFPN_01605 or AOFEPFPN_03923 or AOFEPFPN_03187 or AOFEPFPN_02650.
- melibiose [extracellular space] <=> melibiose [periplasm]. melibiose transport via diffusion (extracellular to periplasm), encoded by AOFEPFPN_03923 or AOFEPFPN_03187 or AOFEPFPN_02650 or AOFEPFPN_01605.
- dimethyl sulfoxide [extracellular space] <=> dimethyl sulfoxide [periplasm]. Dimethyl sulfoxide transport via diffusion (extracellular to periplasm), encoded by AOFEPFPN_03923 or AOFEPFPN_03187 or AOFEPFPN_02650 or AOFEPFPN_01605.
- beta-D-fructofuranose [extracellular space] <=> beta-D-fructofuranose [periplasm]. D-fructose transport via diffusion (extracellular to periplasm), encoded by AOFEPFPN_03923 or AOFEPFPN_03187 or AOFEPFPN_02650 or AOFEPFPN_01605.
- alpha-L-fucose [extracellular space] <=> alpha-L-fucose [periplasm]. L-fucose transport via diffusion (extracellular to periplasm), encoded by AOFEPFPN_03923 or AOFEPFPN_03187 or AOFEPFPN_02650 or AOFEPFPN_01605.
- fumarate(2-) [extracellular space] <=> fumarate(2-) [periplasm]. Fumarate transport via diffusion (extracellular to periplasm), encoded by AOFEPFPN_03923 or AOFEPFPN_03187 or AOFEPFPN_02650 or AOFEPFPN_01605.
- iron(2+) [extracellular space] <=> iron(2+) [periplasm]. iron (II) transport via diffusion (extracellular to periplasm), encoded by AOFEPFPN_02650 or AOFEPFPN_01605 or AOFEPFPN_03923 or AOFEPFPN_03187.
- NMN(-) [extracellular space] <=> NMN(-) [periplasm]. NMN transport via diffusion (extracellular to periplasm), encoded by AOFEPFPN_03923 or AOFEPFPN_03187 or AOFEPFPN_02650 or AOFEPFPN_01605.
- nitrite [extracellular space] <=> nitrite [periplasm]. nitrite transport via diffusion (extracellular to periplasm), encoded by AOFEPFPN_03923 or AOFEPFPN_03187 or AOFEPFPN_02650 or AOFEPFPN_01605.
- 2',3'-cyclic AMP(1-) [extracellular space] <=> 2',3'-cyclic AMP(1-) [periplasm]. 23cAMP transport via diffusion (extracellular to periplasm), encoded by AOFEPFPN_03923 or AOFEPFPN_03187 or AOFEPFPN_02650 or AOFEPFPN_01605.
- 2',3'-cyclic CMP(1-) [extracellular space] <=> 2',3'-cyclic CMP(1-) [periplasm]. 23cCMP transport via diffusion (extracellular to periplasm), encoded by AOFEPFPN_03923 or AOFEPFPN_03187 or AOFEPFPN_02650 or AOFEPFPN_01605.
- 2',3'-cyclic UMP(1-) [extracellular space] <=> 2',3'-cyclic UMP(1-) [periplasm]. 23cUMP transport via diffusion (extracellular to periplasm), encoded by AOFEPFPN_03923 or AOFEPFPN_03187 or AOFEPFPN_02650 or AOFEPFPN_01605.
- 2',3'-cyclic GMP(1-) [extracellular space] <=> 2',3'-cyclic GMP(1-) [periplasm]. 23cGMP transport via diffusion (extracellular to periplasm), encoded by AOFEPFPN_03923 or AOFEPFPN_03187 or AOFEPFPN_02650 or AOFEPFPN_01605.
- 3'-AMP(2-) [extracellular space] <=> 3'-AMP(2-) [periplasm]. 3AMP transport via diffusion (extracellular to periplasm), encoded by AOFEPFPN_03923 or AOFEPFPN_03187 or AOFEPFPN_02650 or AOFEPFPN_01605.
- 3'-CMP(2-) [extracellular space] <=> 3'-CMP(2-) [periplasm]. 3CMP transport via diffusion (extracellular to periplasm), encoded by AOFEPFPN_03923 or AOFEPFPN_03187 or AOFEPFPN_02650 or AOFEPFPN_01605.
- GDP(3-) [extracellular space] <=> GDP(3-) [periplasm]. GDP transport via diffusion (extracellular to periplasm), encoded by AOFEPFPN_03187 or AOFEPFPN_02650 or AOFEPFPN_01605 or AOFEPFPN_03923.
- trimethylammonium [extracellular space] <=> trimethylammonium [periplasm]. Trimethylamine transport via diffusion (extracellular to periplasm), encoded by AOFEPFPN_03923 or AOFEPFPN_03187 or AOFEPFPN_02650 or AOFEPFPN_01605.
- trimethylamine N-oxide [extracellular space] <=> trimethylamine N-oxide [periplasm]. Trimethylamine N-oxide transport via diffusion (extracellular to periplasm), encoded by AOFEPFPN_03923 or AOFEPFPN_03187 or AOFEPFPN_02650 or AOFEPFPN_01605.
- alpha,alpha-trehalose [extracellular space] <=> alpha,alpha-trehalose [periplasm]. trehalose transport via diffusion (extracellular to periplasm), encoded by AOFEPFPN_03923 or AOFEPFPN_03187 or AOFEPFPN_02650 or AOFEPFPN_01605.
- L-tryptophan zwitterion [extracellular space] <=> L-tryptophan zwitterion [periplasm]. L-tryptophan transport via diffusion (extracellular to periplasm), encoded by AOFEPFPN_03923 or AOFEPFPN_03187 or AOFEPFPN_02650 or AOFEPFPN_01605.
- (R)-pantothenate [extracellular space] <=> (R)-pantothenate [periplasm]. Pantothenate transport via diffusion (extracellular to periplasm), encoded by AOFEPFPN_03923 or AOFEPFPN_03187 or AOFEPFPN_02650 or AOFEPFPN_01605.
- L-tyrosine [extracellular space] <=> L-tyrosine [periplasm]. L-tyrosine transport via diffusion (extracellular to periplasm), encoded by AOFEPFPN_03923 or AOFEPFPN_03187 or AOFEPFPN_02650 or AOFEPFPN_01605.
- uracil [extracellular space] <=> uracil [periplasm]. uracil transport via diffusion (extracellular to periplasm), encoded by AOFEPFPN_03923 or AOFEPFPN_03187 or AOFEPFPN_02650 or AOFEPFPN_01605.
- carbamimidic acid [extracellular space] <=> carbamimidic acid [periplasm]. Urea transport via diffusion (extracellular to periplasm), encoded by AOFEPFPN_03923 or AOFEPFPN_03187 or AOFEPFPN_02650 or AOFEPFPN_01605.
- ethanesulfonate [extracellular space] <=> ethanesulfonate [periplasm]. ethanesulfonate transport via diffusion (extracellular to periplasm), encoded by AOFEPFPN_03923 or AOFEPFPN_03187 or AOFEPFPN_02650 or AOFEPFPN_01605.
- butane-1-sulfonate [extracellular space] <=> butane-1-sulfonate [periplasm]. butanesulfonate transport via diffusion (extracellular to periplasm), encoded by AOFEPFPN_03923 or AOFEPFPN_03187 or AOFEPFPN_02650 or AOFEPFPN_01605.
- (R)-lipoic acid [extracellular space] <=> (R)-lipoic acid [periplasm]. lipoate transport via diffusion (extracellular to periplasm), encoded by AOFEPFPN_02650 or AOFEPFPN_01605 or AOFEPFPN_03187 or AOFEPFPN_03923.
- L-valine zwitterion [extracellular space] <=> L-valine zwitterion [periplasm]. L-valine transport via diffusion (extracellular to periplasm), encoded by AOFEPFPN_03923 or AOFEPFPN_03187 or AOFEPFPN_02650 or AOFEPFPN_01605.
- 7H-xanthine [extracellular space] <=> 7H-xanthine [periplasm]. xanthine transport via diffusion (extracellular to periplasm), encoded by AOFEPFPN_03923 or AOFEPFPN_03187 or AOFEPFPN_02650 or AOFEPFPN_01605.
- D-xylopyranose [extracellular space] <=> D-xylopyranose [periplasm]. D-xylose transport via diffusion (extracellular to periplasm), encoded by AOFEPFPN_03923 or AOFEPFPN_03187 or AOFEPFPN_02650 or AOFEPFPN_01605.
- 3-phenylpropionate [extracellular space] <=> 3-phenylpropionate [periplasm]. 3-phenylpropionate transport via diffusion (extracellular to periplasm), encoded by AOFEPFPN_03923 or AOFEPFPN_03187 or AOFEPFPN_02650 or AOFEPFPN_01605.
- gamma-aminobutyric acid [extracellular space] <=> gamma-aminobutyric acid [periplasm]. 4-aminobutyrate transport via diffusion (extracellular to periplasm), encoded by AOFEPFPN_03923 or AOFEPFPN_03187 or AOFEPFPN_02650 or AOFEPFPN_01605.
- hydrogenphosphite [extracellular space] <=> hydrogenphosphite [periplasm]. Phosphonate transport via diffusion (extracellular to periplasm), encoded by AOFEPFPN_03923 or AOFEPFPN_03187 or AOFEPFPN_02650 or AOFEPFPN_01605.
- beta-D-galactose [extracellular space] <=> beta-D-galactose [periplasm]. beta D-galactose transport via diffusion (extracellular to periplasm), encoded by AOFEPFPN_01605 or AOFEPFPN_03923 or AOFEPFPN_03187 or AOFEPFPN_02650.
- 1,4-butanediammonium [extracellular space] <=> 1,4-butanediammonium [periplasm]. putrescine transport via diffusion (extracellular to periplasm), encoded by AOFEPFPN_03923 or AOFEPFPN_03187 or AOFEPFPN_02650 or AOFEPFPN_01605.
- pyruvate [extracellular space] <=> pyruvate [periplasm]. pyruvate transport via diffusion (extracellular to periplasm), encoded by AOFEPFPN_03923 or AOFEPFPN_03187 or AOFEPFPN_02650 or AOFEPFPN_01605.
- sulfonatoacetate [extracellular space] <=> sulfonatoacetate [periplasm]. sulfoaceate transport via diffusion (extracellular to periplasm), encoded by AOFEPFPN_02650 or AOFEPFPN_01605 or AOFEPFPN_03923 or AOFEPFPN_03187.
- D-serine [extracellular space] <=> D-serine [periplasm]. D-serine transport via diffusion (extracellular to periplasm), encoded by AOFEPFPN_03923 or AOFEPFPN_03187 or AOFEPFPN_02650 or AOFEPFPN_01605.
- L-serine [extracellular space] <=> L-serine [periplasm]. L-serine transport via diffusion (extracellular to periplasm), encoded by AOFEPFPN_03923 or AOFEPFPN_03187 or AOFEPFPN_02650 or AOFEPFPN_01605.
- nitric oxide [extracellular space] <=> nitric oxide [periplasm]. nitric oxide transport via diffusion (extracellular to periplasm), encoded by AOFEPFPN_03923 or AOFEPFPN_03187 or AOFEPFPN_02650 or AOFEPFPN_01605.
- dinitrogen oxide [extracellular space] <=> dinitrogen oxide [periplasm]. nitrious oxide transport via diffusion (extracellular to periplasm), encoded by AOFEPFPN_03923 or AOFEPFPN_03187 or AOFEPFPN_02650 or AOFEPFPN_01605.
- 2-phenylethanaminium [extracellular space] <=> 2-phenylethanaminium [periplasm]. phenethylamine transport via diffusion (extracellular to periplasm), encoded by AOFEPFPN_03923 or AOFEPFPN_03187 or AOFEPFPN_02650 or AOFEPFPN_01605.
- phenylacetaldehyde [extracellular space] <=> phenylacetaldehyde [periplasm]. phenethylacetaldehyde transport via diffusion (extracellular to periplasm), encoded by AOFEPFPN_03923 or AOFEPFPN_03187 or AOFEPFPN_02650 or AOFEPFPN_01605.
- N-acetyl-alpha-D-galactosamine 1-phosphate(2-) [extracellular space] <=> N-acetyl-alpha-D-galactosamine 1-phosphate(2-) [periplasm]. N-acetyl-D-galactosamine 1-phosphate transport via diffusion (extracellular to periplasm), encoded by AOFEPFPN_03923 or AOFEPFPN_03187 or AOFEPFPN_02650 or AOFEPFPN_01605.
- N-acetyl-alpha-D-galactosamine [extracellular space] <=> N-acetyl-alpha-D-galactosamine [periplasm]. N-acetyl-D-galactosamine transport via diffusion (extracellular to periplasm), encoded by AOFEPFPN_03923 or AOFEPFPN_03187 or AOFEPFPN_02650 or AOFEPFPN_01605.
- 1-phosphonato-alpha-D-glucuronate(3-) [extracellular space] <=> 1-phosphonato-alpha-D-glucuronate(3-) [periplasm]. D-glucuronate 1-phosphate transport via diffusion (extracellular to periplasm), encoded by AOFEPFPN_03923 or AOFEPFPN_03187 or AOFEPFPN_02650 or AOFEPFPN_01605.
- UDP-alpha-D-glucuronate(3-) [extracellular space] <=> UDP-alpha-D-glucuronate(3-) [periplasm]. UDP-D-glucuronate transport via diffusion (extracellular to periplasm), encoded by AOFEPFPN_03923 or AOFEPFPN_03187 or AOFEPFPN_02650 or AOFEPFPN_01605.
- isethionate [extracellular space] <=> isethionate [periplasm]. isethionate transport via diffusion (extracellular to periplasm), encoded by AOFEPFPN_03923 or AOFEPFPN_03187 or AOFEPFPN_02650 or AOFEPFPN_01605.
- UDP-alpha-D-glucose(2-) [extracellular space] <=> UDP-alpha-D-glucose(2-) [periplasm]. UDPglucose transport via diffusion (extracellular to periplasm), encoded by AOFEPFPN_03923 or AOFEPFPN_03187 or AOFEPFPN_02650 or AOFEPFPN_01605.
- UDP-alpha-D-galactose(2-) [extracellular space] <=> UDP-alpha-D-galactose(2-) [periplasm]. UDPgalactose transport via diffusion (extracellular to periplasm), encoded by AOFEPFPN_03187 or AOFEPFPN_02650 or AOFEPFPN_01605 or AOFEPFPN_03923.
- N-acetyl-alpha-D-glucosamine 1-phosphate(2-) [extracellular space] <=> N-acetyl-alpha-D-glucosamine 1-phosphate(2-) [periplasm]. N-acetyl-D-glucosamine 1-phosphate transport via diffusion (extracellular to periplasm), encoded by AOFEPFPN_03923 or AOFEPFPN_03187 or AOFEPFPN_02650 or AOFEPFPN_01605.
- UDP-N-acetyl-alpha-D-glucosamine(2-) [extracellular space] <=> UDP-N-acetyl-alpha-D-glucosamine(2-) [periplasm]. UDP-N-acetyl-D-glucosamine transport via diffusion (extracellular to periplasm), encoded by AOFEPFPN_03923 or AOFEPFPN_03187 or AOFEPFPN_02650 or AOFEPFPN_01605.
- UDP-N-acetyl-alpha-D-galactosamine(2-) [extracellular space] <=> UDP-N-acetyl-alpha-D-galactosamine(2-) [periplasm]. UDP-N-acetyl-D-galactosamine transport via diffusion (extracellular to periplasm), encoded by AOFEPFPN_03923 or AOFEPFPN_03187 or AOFEPFPN_02650 or AOFEPFPN_01605.
- hydrogen cyanide [extracellular space] <=> hydrogen cyanide [periplasm]. Cyanide transport via diffusion (extracellular to periplasm), encoded by AOFEPFPN_03923 or AOFEPFPN_03187 or AOFEPFPN_02650 or AOFEPFPN_01605.
- sulfite [extracellular space] <=> sulfite [periplasm]. sulfite transport via diffusion (extracellular to periplasm), encoded by AOFEPFPN_03923 or AOFEPFPN_03187 or AOFEPFPN_02650 or AOFEPFPN_01605.
- thiocyanate [extracellular space] <=> thiocyanate [periplasm]. Thiocyanate transport via diffusion (extracellular to periplasm), encoded by AOFEPFPN_03923 or AOFEPFPN_03187 or AOFEPFPN_02650 or AOFEPFPN_01605.
- L-methionine (S)-S-oxide [extracellular space] <=> L-methionine (S)-S-oxide [periplasm]. L-methionine S-oxide diffusion (extracellular), encoded by AOFEPFPN_03923 or AOFEPFPN_03187 or AOFEPFPN_02650 or AOFEPFPN_01605.
- L-methionine (R)-S-oxide [extracellular space] <=> L-methionine (R)-S-oxide [periplasm]. L-methionine R-oxide diffusion (extracellular), encoded by AOFEPFPN_03923 or AOFEPFPN_03187 or AOFEPFPN_02650 or AOFEPFPN_01605.
- 3'-UMP(2-) [extracellular space] <=> 3'-UMP(2-) [periplasm]. 3UMP transport via diffusion (extracellular to periplasm), encoded by AOFEPFPN_03923 or AOFEPFPN_03187 or AOFEPFPN_02650 or AOFEPFPN_01605.
- methanesulfonate [extracellular space] <=> methanesulfonate [periplasm]. methanesulfonate transport via diffusion (extracellular to periplasm), encoded by AOFEPFPN_03923 or AOFEPFPN_03187 or AOFEPFPN_02650 or AOFEPFPN_01605.
- guanosine 3'-monophosphate(2-) [extracellular space] <=> guanosine 3'-monophosphate(2-) [periplasm]. 3GMP transport via diffusion (extracellular to periplasm), encoded by AOFEPFPN_03923 or AOFEPFPN_03187 or AOFEPFPN_02650 or AOFEPFPN_01605.
- sulfate [extracellular space] <=> sulfate [periplasm]. sulfate transport via diffusion (extracellular to periplasm), encoded by AOFEPFPN_03923 or AOFEPFPN_03187 or AOFEPFPN_02650 or AOFEPFPN_01605.
- dopaminium(1+) [extracellular space] <=> dopaminium(1+) [periplasm]. dopamine transport via diffusion (extracellular to periplasm), encoded by AOFEPFPN_03923 or AOFEPFPN_03187 or AOFEPFPN_02650 or AOFEPFPN_01605.
- (4-hydroxyphenyl)acetaldehyde [extracellular space] <=> (4-hydroxyphenyl)acetaldehyde [periplasm]. 4-hydroxyphenylacetaldehyde transport via diffusion (extracellular to periplasm), encoded by AOFEPFPN_03923 or AOFEPFPN_03187 or AOFEPFPN_02650 or AOFEPFPN_01605.
- spermidine(3+) [extracellular space] <=> spermidine(3+) [periplasm]. spermidine transport via diffusion (extracellular to periplasm), encoded by AOFEPFPN_01605 or AOFEPFPN_03923 or AOFEPFPN_03187 or AOFEPFPN_02650.
- ethanolaminium(1+) [extracellular space] <=> ethanolaminium(1+) [periplasm]. ethanolamine transport via diffusion (extracellular), encoded by AOFEPFPN_03923 or AOFEPFPN_03187 or AOFEPFPN_02650 or AOFEPFPN_01605.
- sn-glycero-3-phosphoserine(1-) [extracellular space] <=> sn-glycero-3-phosphoserine(1-) [periplasm]. glycerophosphserine transport via diffusion (extracellular to periplasm), encoded by AOFEPFPN_03923 or AOFEPFPN_03187 or AOFEPFPN_02650 or AOFEPFPN_01605.
- succinate(2-) [extracellular space] <=> succinate(2-) [periplasm]. succinate transport via diffusion (extracellular to periplasm), encoded by AOFEPFPN_03923 or AOFEPFPN_03187 or AOFEPFPN_02650 or AOFEPFPN_01605.
- sucrose [extracellular space] <=> sucrose [periplasm]. sucrose transport transport via diffusion (extracellular to periplasm), encoded by AOFEPFPN_03923 or AOFEPFPN_03187 or AOFEPFPN_02650 or AOFEPFPN_01605.
- glycerol 2-phosphate(2-) [extracellular space] <=> glycerol 2-phosphate(2-) [periplasm]. Glycerol-2-phosphate transport via diffusion (extracellular to periplasm), encoded by AOFEPFPN_03923 or AOFEPFPN_03187 or AOFEPFPN_02650 or AOFEPFPN_01605.
- O-phosphonato-L-serine(2-) [extracellular space] <=> O-phosphonato-L-serine(2-) [periplasm]. phospho-L-serine transport via diffusion (extracellular to periplasm), encoded by AOFEPFPN_03923 or AOFEPFPN_03187 or AOFEPFPN_02650 or AOFEPFPN_01605.
- L-tartrate(2-) [extracellular space] <=> L-tartrate(2-) [periplasm]. Tartrate transport via diffusion (extracellular to periplasm), encoded by AOFEPFPN_03923 or AOFEPFPN_03187 or AOFEPFPN_02650 or AOFEPFPN_01605.
- D-ribofuranose 5-phosphate(2-) [extracellular space] <=> D-ribofuranose 5-phosphate(2-) [periplasm]. Ribose 5-phosphate transport via diffusion (extracellular to periplasm), encoded by AOFEPFPN_03923 or AOFEPFPN_03187 or AOFEPFPN_02650 or AOFEPFPN_01605.
- O-phosphonato-L-threonine(2-) [extracellular space] <=> O-phosphonato-L-threonine(2-) [periplasm]. phospho-L-threonine transport via diffusion (extracellular to periplasm), encoded by AOFEPFPN_03923 or AOFEPFPN_03187 or AOFEPFPN_02650 or AOFEPFPN_01605.
- O(4)-phosphonatotyrosine(2-) [extracellular space] <=> O(4)-phosphonatotyrosine(2-) [periplasm]. phopho-L-tyrosine transport via diffusion (extracellular to periplasm), encoded by AOFEPFPN_03923 or AOFEPFPN_03187 or AOFEPFPN_02650 or AOFEPFPN_01605.
- taurine [extracellular space] <=> taurine [periplasm]. taurine transport via diffusion (extracellular to periplasm), encoded by AOFEPFPN_03923 or AOFEPFPN_03187 or AOFEPFPN_02650 or AOFEPFPN_01605.
- L-threonine zwitterion [extracellular space] <=> L-threonine zwitterion [periplasm]. L-threonine transport via diffusion (extracellular to periplasm), encoded by AOFEPFPN_03923 or AOFEPFPN_03187 or AOFEPFPN_02650 or AOFEPFPN_01605.
- thymidine [extracellular space] <=> thymidine [periplasm]. thymidine transport via diffusion (extracellular to periplasm), encoded by AOFEPFPN_03923 or AOFEPFPN_03187 or AOFEPFPN_02650 or AOFEPFPN_01605.
- citrate(3-) [extracellular space] <=> citrate(3-) [periplasm]. citrate transport via diffusion (extracellular to periplasm), encoded by AOFEPFPN_03923 or AOFEPFPN_03187 or AOFEPFPN_02650 or AOFEPFPN_01605.

Subsystem: Transport, Outer Membrane Porin